One subsystem of . (ModelSEED/MicrobiomeNotebooks), a genome-scale metabolic model of Burkholderiales bacterium: 13 reactions and 2 genes.
The model file names no subsystems; reactions are grouped by the subsystem or pathway that their identifiers have in BiGG, VMH, KEGG or MetaCyc, so a group may be only a fragment of its pathway.

- H2O + D-fructose-1,6-bisphosphate => Phosphate + D-fructose-6-phosphate in the cytosol. D-Fructose-1,6-bisphosphate 1-phosphohydrolase (EC 3.1.3.11), encoded by NBHDLB_09815.
- D-fructose-1,6-bisphosphate <=> Glycerone-phosphate + Glyceraldehyde3-phosphate in the cytosol. D-fructose-1,6-bisphosphate D-glyceraldehyde-3-phosphate-lyase (glycerone-phosphate-forming) (EC 4.1.2.13), encoded by NBHDLB_09420.
- (R)-(homo)3citrate => H2O + cis-(homo)3aconitate in the cytosol. (R)-(homo)3citrate dehydratase (EC 4.2.1.114), no gene assigned.
- cis-(homo)3aconitate + H2O => (-)threo-iso(homo)3citrate in the cytosol. cis-(homo)3aconitate hydrolase (EC 4.2.1.114), no gene assigned.
- H2O + Acetyl-CoA + 2-Oxoadipate => (R)-(homo)2citrate + CoA + H+ in the cytosol. rxn11858 (EC 4.1.3.-), no gene assigned.
- (R)-(homo)2citrate => H2O + cis-(homo)2aconitate in the cytosol. (R)-(homo)2citrate dehydratase (EC 4.2.1.114), no gene assigned.
- cis-(homo)2aconitate + H2O => (-)threo-iso(homo)2citrate in the cytosol. cis-(homo)2aconitate hydrolase (EC 4.2.1.114), no gene assigned.
- ATP + L-Threonine + 7-mercaptoheptanoic acid => ADP + Phosphate + H+ + 7-mercaptoheptanoylthreonine in the cytosol. 7-mercaptoheptanoylthreonine synthase, no gene assigned.
- 7-mercaptoheptanoylthreonine + ATP => ADP + HTP in the cytosol. coenzyme b synthatse (EC 2.7.1.-), no gene assigned.
- 7,8-didemethyl-8-hydroxy-5-deazariboflavin + lactyl-(2)-diphospho-(5')-guanosine => H+ + GMP + 10-[(2S,3S,4R)-5-{[(1S)-1-carboxylatoethyl phosphonato]oxy}-2,3,4-trihydroxypentyl]-8-hydroxy- 2,4-dioxo-2H,3H,4H,10H-pyrimido[4,5-b]quinolin-3-ide in the cytosol. (2S)-lactyl-2-diphospho-5'-guanosine:7,8-didemethyl-8-hydroxy-5-deazariboflavin lactylphosphotransferase (EC 2.7.8.28), no gene assigned.
- 10-[(2S,3S,4R)-5-{[(1S)-1-carboxylatoethyl phosphonato]oxy}-2,3,4-trihydroxypentyl]-8-hydroxy- 2,4-dioxo-2H,3H,4H,10H-pyrimido[4,5-b]quinolin-3-ide + L-Glutamate + GTP => Coenzyme F420-1 + Phosphate + GDP + H+ in the cytosol. L-glutamate:coenzyme F420-0 ligase (GDP-forming) (EC 6.3.2.31), no gene assigned.
- L-Glutamate + GTP + Coenzyme F420-1 => Phosphate + GDP + H+ + Coenzyme F420 in the cytosol. L-glutamate:coenzyme F420-1 ligase (GDP-forming) (EC 6.3.2.34), no gene assigned.
- Coenzyme F420 + ATP + L-Glutamate => ADP + Phosphate + H+ + 5-O-({[(2S)-1-{[(1S)-1-carboxylato-4-{[(1S)-1-carboxylato-4-{[(1S)-1,3-dicarboxylatopropyl]amino}-4-oxobutyl]amino}-4-oxobutyl]amino}-1-oxopropan-2-yl]oxy}phosphinato)-1-deoxy-1-(8-hydroxy-2,4-dioxo-2H-pyrimido[4,5-b]quinolin-3-id-10(4H)-yl)-D-ribitol in the cytosol. L-glutamate:coenzyme gamma-F420-2 (ADP-forming) (EC 6.3.2.32), no gene assigned.

Genes: NBHDLB_09815, NBHDLB_09420

Subsystem: Methane metabolism